# Cardiolipin Biosynthesis CL(a-13:0/14:0/i-19:0/i-22:0) (SMP0309699)

Organism: Mus musculus
Category: Metabolite Pathway / Metabolic

## Description
Cardiolipin (CL) is an important component of the inner mitochondrial membrane where it constitutes about 20% of the total lipid composition. It is essential for the optimal function of numerous enzymes that are involved in mitochondrial energy metabolism (Wikipedia). Cardiolipin biosynthesis occurs mainly in the mitochondria, but there also exists an alternative synthesis route for CDP-diacylglycerol that takes place in the endoplasmic reticulum. This second route may supplement this pathway. All membrane-localized enzymes are coloured dark green in the image. First, dihydroxyacetone phosphate (or glycerone phosphate) from glycolysis is used by the cytosolic enzyme glycerol-3-phosphate dehydrogenase [NAD(+)] to synthesize sn-glycerol 3-phosphate. Second, the mitochondrial outer membrane enzyme glycerol-3-phosphate acyltransferase esterifies an acyl-group to the sn-1 position of sn-glycerol 3-phosphate to form 1-acyl-sn-glycerol 3-phosphate (lysophosphatidic acid or LPA). Third, the enzyme 1-acyl-sn-glycerol-3-phosphate acyltransferase converts LPA into phosphatidic acid (PA or 1,2-diacyl-sn-glycerol 3-phosphate) by esterifying an acyl-group to the sn-2 position of the glycerol backbone. PA is then transferred to the inner mitochondrial membrane to continue cardiolipin synthesis. Fourth, magnesium-dependent phosphatidate cytidylyltransferase catalyzes the conversion of PA into CDP-diacylglycerol. Fifth, CDP-diacylglycerol--glycerol-3-phosphate 3-phosphatidyltransferase synthesizes phosphatidylglycerophosphate (PGP). Sixth, phosphatidylglycerophosphatase and protein-tyrosine phosphatase dephosphorylates PGP to form phosphatidylglycerol (PG). Last, cardiolipin synthase catalyzes the synthesis of cardiolipin by transferring a phosphatidyl group from a second CDP-diacylglycerol to PG. It requires a divalent metal cation cofactor.

## References
PMID 3027100, PMID 3755721, PMID 3015943, PMID 1721057, PMID 16682971, PMID 16141072